# Cardiolipin Biosynthesis CL(15:0/a-17:0/i-22:0/i-24:0) (SMP0222805)

Organism: Homo sapiens
Category: Metabolite Pathway / Metabolic

## Summary
Cardiolipin (CL) is an important component of the inner mitochondrial membrane where it constitutes about 20% of the total lipid composition. It is essential for the optimal function of numerous enzymes that are involved in mitochondrial energy metabolism (Wikipedia). Cardiolipin biosynthesis occurs mainly in the mitochondria, but there also exists an alternative synthesis route for CDP-diacylglycerol that takes place in the endoplasmic reticulum. This second route may supplement this pathway. All membrane-localized enzymes are coloured dark green in the image. First, dihydroxyacetone phosphate (or glycerone phosphate) from glycolysis is used by the cytosolic enzyme glycerol-3-phosphate dehydrogenase [NAD(+)] to synthesize sn-glycerol 3-phosphate. Second, the mitochondrial outer membrane enzyme glycerol-3-phosphate acyltransferase esterifies an acyl-group to the sn-1 position of sn-glycerol 3-phosphate to form 1-acyl-sn-glycerol 3-phosphate (lysophosphatidic acid or LPA). Third, the enzyme 1-acyl-sn-glycerol-3-phosphate acyltransferase converts LPA into phosphatidic acid (PA or 1,2-diacyl-sn-glycerol 3-phosphate) by esterifying an acyl-group to the sn-2 position of the glycerol backbone. PA is then transferred to the inner mitochondrial membrane to continue cardiolipin synthesis. Fourth, magnesium-dependent phosphatidate cytidylyltransferase catalyzes the conversion of PA into CDP-diacylglycerol. Fifth, CDP-diacylglycerol--glycerol-3-phosphate 3-phosphatidyltransferase synthesizes phosphatidylglycerophosphate (PGP). Sixth, phosphatidylglycerophosphatase and protein-tyrosine phosphatase dephosphorylates PGP to form phosphatidylglycerol (PG). Last, cardiolipin synthase catalyzes the synthesis of cardiolipin by transferring a phosphatidyl group from a second CDP-diacylglycerol to PG. It requires a divalent metal cation cofactor.

## Reactions among these elements
1. Dihydroxyacetone phosphate + NADH => Glycerol 3-phosphate + NAD; catalysed by Glycerol-3-phosphate dehydrogenase [NAD(+)], cytoplasmic (GPD1)
2. CDP-DG(15:0/15:0) + Glycerol 3-phosphate => PGP(15:0/15:0) + Cytidine monophosphate; catalysed by CDP-diacylglycerol--glycerol-3-phosphate 3-phosphatidyltransferase, mitochondrial

## Proteins
Glycerol-3-phosphate dehydrogenase [NAD(+)], cytoplasmic (GPD1, P21695); 1-Acyl-sn-glycerol-3-phosphate acyltransferase epsilon (AGPAT5, Q9NUQ2); Phosphatidate cytidylyltransferase 2 (CDS2, O95674); CDP-diacylglycerol--glycerol-3-phosphate 3-phosphatidyltransferase, mitochondrial (PGS1, Q32NB8); Phosphatidylglycerophosphatase and protein-tyrosine phosphatase 1 (PTPMT1, Q8WUK0); Cardiolipin synthase (CRLS1, Q9UJA2); Glycerol-3-phosphate acyltransferase

## Genes in the diagram
GPAM

## Metabolites
CDP-DG(15:0/15:0); Coenzyme A; Cytidine monophosphate; Cytidine triphosphate; Dihydroxyacetone phosphate; Glycerol 3-phosphate; Hydrogen Ion; LysoPA(15:0/0:0); NAD; NADH; Oleoyl-CoA; PA(15:0/15:0); PG(16:0/16:0); PGP(15:0/15:0); Phosphate; Pyrophosphate; Tetradecanoyl-CoA ; Water

## References
PMID 16678169, PMID 21173190, PMID 22409430, PMID 18238778, PMID 16460752, PMID 24549054, PMID 7772607, PMID 14702039, PMID 17974005